Metabolic pathways - Bradyrhizobium diazoefficiens USDA 110 (part 1 of 10)
KEGG pathway bja01100
Organism: Bradyrhizobium diazoefficiens USDA 110 (Prokaryotes > Bacteria > Alphaproteobacteria > Bradyrhizobium)
Projected from a reference pathway through KEGG orthologs, so not all of it need apply to this organism.
Class: Pathway map

Fatty acid biosynthesis, elongation (module M00083, complete in this genome):
1. Acetyl-[acyl-carrier protein] + Malonyl-[acyl-carrier protein] <=> Acetoacetyl-[acp]. Acetyl-[acyl-carrier protein] + Malonyl-[acyl-carrier protein] <=> Acetoacetyl-[acp] + CO2 + Acyl-carrier protein (R04355, EC 2.3.1.179, 2.3.1.41). Catalysed by 3-oxoacyl-[acyl-carrier-protein] synthase I: fabB (blr0770); 3-oxoacyl-[acyl-carrier-protein] synthase II: fabF (bll2529), bll3808, fabF (bll3809), fabF (blr4085).
2. Acetoacetyl-[acp] <=> (3R)-3-Hydroxybutanoyl-[acyl-carrier protein]. (3R)-3-Hydroxybutanoyl-[acyl-carrier protein] + NADP+ <=> Acetoacetyl-[acp] + NADPH + H+ (R04533, EC 1.1.1.100). Catalysed by 3-oxoacyl-[acyl-carrier protein] reductase: bll1230, bdhA (bll1494), fabG (bll2747), bll4020, bll7782, bll7880, bll7886, blr1495, fabG (blr1893), blr3451, fabG (blr4083), blr5634, blr5975, blr6288, blr7888.
3. (3R)-3-Hydroxybutanoyl-[acyl-carrier protein] <=> But-2-enoyl-[acyl-carrier protein]. (3R)-3-Hydroxybutanoyl-[acyl-carrier protein] <=> But-2-enoyl-[acyl-carrier protein] + H2O (R04428, EC 4.2.1.59). Catalysed by 3-hydroxyacyl-[acyl-carrier protein] dehydratase / trans-2-decenoyl-[acyl-carrier protein] isomerase: fabA (bll4346), fabA (blr0769); 3-hydroxyacyl-[acyl-carrier-protein] dehydratase: bll3810, fabZ (bll4851).
4. But-2-enoyl-[acyl-carrier protein] <=> Butyryl-[acp]. Butyryl-[acp] + NAD+ <=> But-2-enoyl-[acyl-carrier protein] + NADH + H+ (R04429, EC 1.3.1.9). Catalysed by enoyl-[acyl-carrier protein] reductase I: fabI (blr0771), fabI (blr2629), fabI (blr3459). Alternatively: Butyryl-[acp] + NADP+ <=> But-2-enoyl-[acyl-carrier protein] + NADPH + H+ (R04430, EC 1.3.1.10). Catalysed by enoyl-[acyl-carrier protein] reductase I: fabI.
5. Butyryl-[acp] + Malonyl-[acyl-carrier protein] <=> 3-Oxohexanoyl-[acp]. Butyryl-[acp] + Malonyl-[acyl-carrier protein] <=> 3-Oxohexanoyl-[acp] + CO2 + Acyl-carrier protein (R04952, EC 2.3.1.179, 2.3.1.41). Catalysed by 3-oxoacyl-[acyl-carrier-protein] synthase I: fabB; 3-oxoacyl-[acyl-carrier-protein] synthase II: fabF, bll3808.
6. 3-Oxohexanoyl-[acp] <=> (3R)-3-Hydroxyhexanoyl-[acyl-carrier protein]. (3R)-3-Hydroxyhexanoyl-[acyl-carrier protein] + NADP+ <=> 3-Oxohexanoyl-[acp] + NADPH + H+ (R04953, EC 1.1.1.100). Catalysed by 3-oxoacyl-[acyl-carrier protein] reductase: bll1230, bdhA, fabG, bll4020, bll7782, bll7880, bll7886, blr1495, blr3451, blr5634, blr5975, blr6288, blr7888.
7. (3R)-3-Hydroxyhexanoyl-[acyl-carrier protein] <=> trans-Hex-2-enoyl-[acp]. (3R)-3-Hydroxyhexanoyl-[acyl-carrier protein] <=> trans-Hex-2-enoyl-[acp] + H2O (R04954, EC 4.2.1.59). Catalysed by 3-hydroxyacyl-[acyl-carrier protein] dehydratase / trans-2-decenoyl-[acyl-carrier protein] isomerase: fabA; 3-hydroxyacyl-[acyl-carrier-protein] dehydratase: bll3810, fabZ.
8. trans-Hex-2-enoyl-[acp] <=> Hexanoyl-[acp]. Hexanoyl-[acp] + NAD+ <=> trans-Hex-2-enoyl-[acp] + NADH + H+ (R04955, EC 1.3.1.9). Catalysed by enoyl-[acyl-carrier protein] reductase I: fabI. Alternatively: Hexanoyl-[acp] + NADP+ <=> trans-Hex-2-enoyl-[acp] + NADPH + H+ (R04956, EC 1.3.1.10). Catalysed by enoyl-[acyl-carrier protein] reductase I: fabI.
9. Hexanoyl-[acp] + Malonyl-[acyl-carrier protein] <=> 3-Oxooctanoyl-[acp]. Hexanoyl-[acp] + Malonyl-[acyl-carrier protein] <=> 3-Oxooctanoyl-[acp] + CO2 + Acyl-carrier protein (R04957, EC 2.3.1.179, 2.3.1.41). Catalysed by 3-oxoacyl-[acyl-carrier-protein] synthase I: fabB; 3-oxoacyl-[acyl-carrier-protein] synthase II: fabF, bll3808.
10. 3-Oxooctanoyl-[acp] <=> (3R)-3-Hydroxyoctanoyl-[acyl-carrier protein]. (3R)-3-Hydroxyoctanoyl-[acyl-carrier protein] + NADP+ <=> 3-Oxooctanoyl-[acp] + NADPH + H+ (R04536, EC 1.1.1.100). Catalysed by 3-oxoacyl-[acyl-carrier protein] reductase: bll1230, bdhA, fabG, bll4020, bll7782, bll7880, bll7886, blr1495, blr3451, blr5634, blr5975, blr6288, blr7888.
11. (3R)-3-Hydroxyoctanoyl-[acyl-carrier protein] <=> trans-Oct-2-enoyl-[acp]. (3R)-3-Hydroxyoctanoyl-[acyl-carrier protein] <=> trans-Oct-2-enoyl-[acp] + H2O (R04537, EC 4.2.1.59). Catalysed by 3-hydroxyacyl-[acyl-carrier protein] dehydratase / trans-2-decenoyl-[acyl-carrier protein] isomerase: fabA; 3-hydroxyacyl-[acyl-carrier-protein] dehydratase: bll3810, fabZ.
12. trans-Oct-2-enoyl-[acp] <=> Octanoyl-[acp]. Octanoyl-[acp] + NAD+ <=> trans-Oct-2-enoyl-[acp] + NADH + H+ (R04958, EC 1.3.1.9). Catalysed by enoyl-[acyl-carrier protein] reductase I: fabI. Alternatively: Octanoyl-[acp] + NADP+ <=> trans-Oct-2-enoyl-[acp] + NADPH + H+ (R04959, EC 1.3.1.10). Catalysed by enoyl-[acyl-carrier protein] reductase I: fabI.
13. Octanoyl-[acp] + Malonyl-[acyl-carrier protein] <=> 3-Oxodecanoyl-[acp]. Octanoyl-[acp] + Malonyl-[acyl-carrier protein] <=> 3-Oxodecanoyl-[acp] + CO2 + Acyl-carrier protein (R04960, EC 2.3.1.179, 2.3.1.41). Catalysed by 3-oxoacyl-[acyl-carrier-protein] synthase I: fabB; 3-oxoacyl-[acyl-carrier-protein] synthase II: fabF, bll3808.
14. 3-Oxodecanoyl-[acp] <=> (3R)-3-Hydroxydecanoyl-[acyl-carrier protein]. (3R)-3-Hydroxydecanoyl-[acyl-carrier protein] + NADP+ <=> 3-Oxodecanoyl-[acp] + NADPH (R04534, EC 1.1.1.100). Catalysed by 3-oxoacyl-[acyl-carrier protein] reductase: bll1230, bdhA, fabG, bll4020, bll7782, bll7880, bll7886, blr1495, blr3451, blr5634, blr5975, blr6288, blr7888.
15. (3R)-3-Hydroxydecanoyl-[acyl-carrier protein] <=> trans-Dec-2-enoyl-[acp]. (3R)-3-Hydroxydecanoyl-[acyl-carrier protein] <=> trans-Dec-2-enoyl-[acp] + H2O (R04535, EC 4.2.1.59). Catalysed by 3-hydroxyacyl-[acyl-carrier protein] dehydratase / trans-2-decenoyl-[acyl-carrier protein] isomerase: fabA; 3-hydroxyacyl-[acyl-carrier-protein] dehydratase: bll3810, fabZ.
16. trans-Dec-2-enoyl-[acp] <=> Decanoyl-[acp]. Decanoyl-[acp] + NAD+ <=> trans-Dec-2-enoyl-[acp] + NADH + H+ (R04961, EC 1.3.1.9). Catalysed by enoyl-[acyl-carrier protein] reductase I: fabI. Alternatively: Decanoyl-[acp] + NADP+ <=> trans-Dec-2-enoyl-[acp] + NADPH + H+ (R04962, EC 1.3.1.10). Catalysed by enoyl-[acyl-carrier protein] reductase I: fabI.
17. Decanoyl-[acp] + Malonyl-[acyl-carrier protein] <=> 3-Oxododecanoyl-[acp]. Decanoyl-[acp] + Malonyl-[acyl-carrier protein] <=> 3-Oxododecanoyl-[acp] + CO2 + Acyl-carrier protein (R04963, EC 2.3.1.179, 2.3.1.41). Catalysed by 3-oxoacyl-[acyl-carrier-protein] synthase I: fabB; 3-oxoacyl-[acyl-carrier-protein] synthase II: fabF, bll3808.
18. 3-Oxododecanoyl-[acp] <=> (3R)-3-Hydroxydodecanoyl-[acyl-carrier protein]. (3R)-3-Hydroxydodecanoyl-[acyl-carrier protein] + NADP+ <=> 3-Oxododecanoyl-[acp] + NADPH + H+ (R04964, EC 1.1.1.100). Catalysed by 3-oxoacyl-[acyl-carrier protein] reductase: bll1230, bdhA, fabG, bll4020, bll7782, bll7880, bll7886, blr1495, blr3451, blr5634, blr5975, blr6288, blr7888.
19. (3R)-3-Hydroxydodecanoyl-[acyl-carrier protein] <=> trans-Dodec-2-enoyl-[acp]. (3R)-3-Hydroxydodecanoyl-[acyl-carrier protein] <=> trans-Dodec-2-enoyl-[acp] + H2O (R04965, EC 4.2.1.59). Catalysed by 3-hydroxyacyl-[acyl-carrier protein] dehydratase / trans-2-decenoyl-[acyl-carrier protein] isomerase: fabA; 3-hydroxyacyl-[acyl-carrier-protein] dehydratase: bll3810, fabZ.
20. trans-Dodec-2-enoyl-[acp] <=> Dodecanoyl-[acyl-carrier protein]. Dodecanoyl-[acyl-carrier protein] + NAD+ <=> trans-Dodec-2-enoyl-[acp] + NADH + H+ (R04724, EC 1.3.1.9). Catalysed by enoyl-[acyl-carrier protein] reductase I: fabI. Alternatively: Dodecanoyl-[acyl-carrier protein] + NADP+ <=> trans-Dodec-2-enoyl-[acp] + NADPH + H+ (R04725, EC 1.3.1.10). Catalysed by enoyl-[acyl-carrier protein] reductase I: fabI.
21. Dodecanoyl-[acyl-carrier protein] + Malonyl-[acyl-carrier protein] <=> 3-Oxotetradecanoyl-[acp]. Dodecanoyl-[acyl-carrier protein] + Malonyl-[acyl-carrier protein] <=> 3-Oxotetradecanoyl-[acp] + CO2 + Acyl-carrier protein (R04726, EC 2.3.1.179, 2.3.1.41). Catalysed by 3-oxoacyl-[acyl-carrier-protein] synthase I: fabB; 3-oxoacyl-[acyl-carrier-protein] synthase II: fabF, bll3808.
22. 3-Oxotetradecanoyl-[acp] <=> (3R)-3-Hydroxytetradecanoyl-[acyl-carrier protein]. (3R)-3-Hydroxytetradecanoyl-[acyl-carrier protein] + NADP+ <=> 3-Oxotetradecanoyl-[acp] + NADPH + H+ (R04566, EC 1.1.1.100). Catalysed by 3-oxoacyl-[acyl-carrier protein] reductase: bll1230, bdhA, fabG, bll4020, bll7782, bll7880, bll7886, blr1495, blr3451, blr5634, blr5975, blr6288, blr7888.
23. (3R)-3-Hydroxytetradecanoyl-[acyl-carrier protein] <=> trans-Tetradec-2-enoyl-[acp]. (3R)-3-Hydroxytetradecanoyl-[acyl-carrier protein] <=> trans-Tetradec-2-enoyl-[acp] + H2O (R04568, EC 4.2.1.59). Catalysed by 3-hydroxyacyl-[acyl-carrier protein] dehydratase / trans-2-decenoyl-[acyl-carrier protein] isomerase: fabA; 3-hydroxyacyl-[acyl-carrier-protein] dehydratase: bll3810, fabZ.
24. trans-Tetradec-2-enoyl-[acp] <=> Tetradecanoyl-[acp]. Tetradecanoyl-[acp] + NAD+ <=> trans-Tetradec-2-enoyl-[acp] + NADH + H+ (R04966, EC 1.3.1.9). Catalysed by enoyl-[acyl-carrier protein] reductase I: fabI. Alternatively: Tetradecanoyl-[acp] + NADP+ <=> trans-Tetradec-2-enoyl-[acp] + NADPH + H+ (R04967, EC 1.3.1.10). Catalysed by enoyl-[acyl-carrier protein] reductase I: fabI.
25. Tetradecanoyl-[acp] + Malonyl-[acyl-carrier protein] <=> 3-Oxohexadecanoyl-[acp]. Tetradecanoyl-[acp] + Malonyl-[acyl-carrier protein] <=> 3-Oxohexadecanoyl-[acp] + CO2 + Acyl-carrier protein (R04968, EC 2.3.1.179, 2.3.1.41). Catalysed by 3-oxoacyl-[acyl-carrier-protein] synthase I: fabB; 3-oxoacyl-[acyl-carrier-protein] synthase II: fabF, bll3808.
26. 3-Oxohexadecanoyl-[acp] <=> (3R)-3-Hydroxypalmitoyl-[acyl-carrier protein]. (3R)-3-Hydroxypalmitoyl-[acyl-carrier protein] + NADP+ <=> 3-Oxohexadecanoyl-[acp] + NADPH + H+ (R04543, EC 1.1.1.100). Catalysed by 3-oxoacyl-[acyl-carrier protein] reductase: bll1230, bdhA, fabG, bll4020, bll7782, bll7880, bll7886, blr1495, blr3451, blr5634, blr5975, blr6288, blr7888.
27. (3R)-3-Hydroxypalmitoyl-[acyl-carrier protein] <=> trans-Hexadec-2-enoyl-[acp]. (3R)-3-Hydroxypalmitoyl-[acyl-carrier protein] <=> trans-Hexadec-2-enoyl-[acp] + H2O (R04544, EC 4.2.1.59). Catalysed by 3-hydroxyacyl-[acyl-carrier protein] dehydratase / trans-2-decenoyl-[acyl-carrier protein] isomerase: fabA; 3-hydroxyacyl-[acyl-carrier-protein] dehydratase: bll3810, fabZ.
28. trans-Hexadec-2-enoyl-[acp] <=> Hexadecanoyl-[acp]. Hexadecanoyl-[acp] + NAD+ <=> trans-Hexadec-2-enoyl-[acp] + NADH + H+ (R04969, EC 1.3.1.9). Catalysed by enoyl-[acyl-carrier protein] reductase I: fabI. Alternatively: Hexadecanoyl-[acp] + NADP+ <=> trans-Hexadec-2-enoyl-[acp] + NADPH + H+ (R04970, EC 1.3.1.10). Catalysed by enoyl-[acyl-carrier protein] reductase I: fabI.

beta-Oxidation (module M00087, complete in this genome):
1. Palmitoyl-CoA <=> trans-Hexadec-2-enoyl-CoA. Palmitoyl-CoA + FAD <=> trans-Hexadec-2-enoyl-CoA + FADH2 (R01279, EC 1.3.8.7, 1.3.99.-). Catalysed by acyl-CoA dehydrogenase: acd (bll0958), bll2940, bll3855, bll5455, acd (bll6283), bll6363, bll6377, bll6791, blr0119, blr0120, blr0138, blr0981, blr2947, blr2989, blr3304, blr3437, blr7245, blr7270; acyl-CoA dehydrogenase: blr2426.
2. trans-Hexadec-2-enoyl-CoA <=> (S)-3-Hydroxyhexadecanoyl-CoA. (S)-3-Hydroxyhexadecanoyl-CoA <=> trans-Hexadec-2-enoyl-CoA + H2O (R04738, EC 4.2.1.17). Catalysed by enoyl-CoA hydratase: fadB (bll3036); 3-hydroxyacyl-CoA dehydrogenase / enoyl-CoA hydratase / 3-hydroxybutyryl-CoA epimerase: fadB (blr1160), blr2428.
3. (S)-3-Hydroxyhexadecanoyl-CoA <=> 3-Oxopalmitoyl-CoA. (S)-3-Hydroxyhexadecanoyl-CoA + NAD+ <=> 3-Oxopalmitoyl-CoA + NADH + H+ (R04737, EC 1.1.1.35). Catalysed by 3-hydroxyacyl-CoA dehydrogenase / enoyl-CoA hydratase / 3-hydroxybutyryl-CoA epimerase: fadB, blr2428; 3-hydroxyacyl-CoA dehydrogenase: bll7821.
4. 3-Oxopalmitoyl-CoA <=> Tetradecanoyl-CoA + Acetyl-CoA. Tetradecanoyl-CoA + Acetyl-CoA <=> CoA + 3-Oxopalmitoyl-CoA (R03991, EC 2.3.1.16). Catalysed by acetyl-CoA acyltransferase: bll7400, bll7819, blr7806.
5. Tetradecanoyl-CoA <=> trans-Tetradec-2-enoyl-CoA. Tetradecanoyl-CoA + FAD <=> trans-Tetradec-2-enoyl-CoA + FADH2 (R03990, EC 1.3.8.7, 1.3.99.-). Catalysed by acyl-CoA dehydrogenase: acd, bll2940, bll3855, bll5455, bll6363, bll6377, bll6791, blr0119, blr0120, blr0138, blr0981, blr2947, blr2989, blr3304, blr3437, blr7245, blr7270; acyl-CoA dehydrogenase: blr2426.
6. trans-Tetradec-2-enoyl-CoA <=> (S)-3-Hydroxytetradecanoyl-CoA. (S)-3-Hydroxytetradecanoyl-CoA <=> trans-Tetradec-2-enoyl-CoA + H2O (R04740, EC 4.2.1.17). Catalysed by enoyl-CoA hydratase: fadB; 3-hydroxyacyl-CoA dehydrogenase / enoyl-CoA hydratase / 3-hydroxybutyryl-CoA epimerase: fadB, blr2428.
7. (S)-3-Hydroxytetradecanoyl-CoA <=> 3-Oxotetradecanoyl-CoA. (S)-3-Hydroxytetradecanoyl-CoA + NAD+ <=> 3-Oxotetradecanoyl-CoA + NADH (R04739, EC 1.1.1.35). Catalysed by 3-hydroxyacyl-CoA dehydrogenase / enoyl-CoA hydratase / 3-hydroxybutyryl-CoA epimerase: fadB, blr2428; 3-hydroxyacyl-CoA dehydrogenase: bll7821.
8. 3-Oxotetradecanoyl-CoA <=> Lauroyl-CoA + Acetyl-CoA. Lauroyl-CoA + Acetyl-CoA <=> CoA + 3-Oxotetradecanoyl-CoA (R03858, EC 2.3.1.16). Catalysed by acetyl-CoA acyltransferase: bll7400, bll7819, blr7806.
9. Lauroyl-CoA <=> 2-trans-Dodecenoyl-CoA. Lauroyl-CoA + FAD <=> 2-trans-Dodecenoyl-CoA + FADH2 (R03857, EC 1.3.8.7, 1.3.99.-). Catalysed by acyl-CoA dehydrogenase: acd, bll2940, bll3855, bll5455, bll6363, bll6377, bll6791, blr0119, blr0120, blr0138, blr0981, blr2947, blr2989, blr3304, blr3437, blr7245, blr7270; acyl-CoA dehydrogenase: blr2426.
10. 2-trans-Dodecenoyl-CoA <=> (S)-3-Hydroxydodecanoyl-CoA. (S)-3-Hydroxydodecanoyl-CoA <=> 2-trans-Dodecenoyl-CoA + H2O (R04170, EC 4.2.1.17). Catalysed by enoyl-CoA hydratase: fadB; 3-hydroxyacyl-CoA dehydrogenase / enoyl-CoA hydratase / 3-hydroxybutyryl-CoA epimerase: fadB, blr2428.
11. (S)-3-Hydroxydodecanoyl-CoA <=> 3-Oxododecanoyl-CoA. (S)-3-Hydroxydodecanoyl-CoA + NAD+ <=> 3-Oxododecanoyl-CoA + NADH + H+ (R04741, EC 1.1.1.35). Catalysed by 3-hydroxyacyl-CoA dehydrogenase / enoyl-CoA hydratase / 3-hydroxybutyryl-CoA epimerase: fadB, blr2428; 3-hydroxyacyl-CoA dehydrogenase: bll7821.
12. 3-Oxododecanoyl-CoA <=> Decanoyl-CoA + Acetyl-CoA. Decanoyl-CoA + Acetyl-CoA <=> CoA + 3-Oxododecanoyl-CoA (R04742, EC 2.3.1.16). Catalysed by acetyl-CoA acyltransferase: bll7400, bll7819, blr7806.
13. Decanoyl-CoA <=> trans-Dec-2-enoyl-CoA. Decanoyl-CoA + FAD <=> trans-Dec-2-enoyl-CoA + FADH2 (R04754, EC 1.3.8.7, 1.3.99.-). Catalysed by acyl-CoA dehydrogenase: acd, bll2940, bll3855, bll5455, bll6363, bll6377, bll6791, blr0119, blr0120, blr0138, blr0981, blr2947, blr2989, blr3304, blr3437, blr7245, blr7270; acyl-CoA dehydrogenase: blr2426.
14. trans-Dec-2-enoyl-CoA <=> (S)-Hydroxydecanoyl-CoA. (S)-Hydroxydecanoyl-CoA <=> trans-Dec-2-enoyl-CoA + H2O (R04744, EC 4.2.1.17). Catalysed by enoyl-CoA hydratase: fadB; 3-hydroxyacyl-CoA dehydrogenase / enoyl-CoA hydratase / 3-hydroxybutyryl-CoA epimerase: fadB, blr2428.
15. (S)-Hydroxydecanoyl-CoA <=> 3-Oxodecanoyl-CoA. (S)-Hydroxydecanoyl-CoA + NAD+ <=> 3-Oxodecanoyl-CoA + NADH + H+ (R04743, EC 1.1.1.35). Catalysed by 3-hydroxyacyl-CoA dehydrogenase: bll7821.
16. 3-Oxodecanoyl-CoA <=> Octanoyl-CoA + Acetyl-CoA. Octanoyl-CoA + Acetyl-CoA <=> CoA + 3-Oxodecanoyl-CoA (R03778, EC 2.3.1.16). Catalysed by acetyl-CoA acyltransferase: bll7400, bll7819, blr7806.
17. Octanoyl-CoA <=> trans-Oct-2-enoyl-CoA. Octanoyl-CoA + FAD <=> trans-Oct-2-enoyl-CoA + FADH2 (R03777, EC 1.3.8.7, 1.3.99.-). Catalysed by acyl-CoA dehydrogenase: acd, bll2940, bll3855, bll5455, bll6363, bll6377, bll6791, blr0119, blr0120, blr0138, blr0981, blr2947, blr2989, blr3304, blr3437, blr7245, blr7270; acyl-CoA dehydrogenase: blr2426.
18. trans-Oct-2-enoyl-CoA <=> (S)-3-Hydroxyoctanoyl-CoA. (S)-3-Hydroxyoctanoyl-CoA <=> trans-Oct-2-enoyl-CoA + H2O (R04746, EC 4.2.1.17). Catalysed by enoyl-CoA hydratase: fadB; 3-hydroxyacyl-CoA dehydrogenase / enoyl-CoA hydratase / 3-hydroxybutyryl-CoA epimerase: fadB, blr2428.
19. (S)-3-Hydroxyoctanoyl-CoA <=> 3-Oxooctanoyl-CoA. (S)-3-Hydroxyoctanoyl-CoA + NAD+ <=> 3-Oxooctanoyl-CoA + NADH + H+ (R04745, EC 1.1.1.35). Catalysed by 3-hydroxyacyl-CoA dehydrogenase / enoyl-CoA hydratase / 3-hydroxybutyryl-CoA epimerase: fadB, blr2428; 3-hydroxyacyl-CoA dehydrogenase: bll7821.
20. 3-Oxooctanoyl-CoA <=> Hexanoyl-CoA + Acetyl-CoA. Hexanoyl-CoA + Acetyl-CoA <=> CoA + 3-Oxooctanoyl-CoA (R04747, EC 2.3.1.16). Catalysed by acetyl-CoA acyltransferase: bll7400, bll7819, blr7806.
21. Hexanoyl-CoA <=> trans-Hex-2-enoyl-CoA. Hexanoyl-CoA + FAD <=> trans-Hex-2-enoyl-CoA + FADH2 (R04751, EC 1.3.8.7, 1.3.99.-). Catalysed by acyl-CoA dehydrogenase: acd, bll2940, bll3855, bll5455, bll6363, bll6377, bll6791, blr0119, blr0120, blr0138, blr0981, blr2947, blr2989, blr3304, blr3437, blr7245, blr7270; acyl-CoA dehydrogenase: blr2426.
22. trans-Hex-2-enoyl-CoA <=> (S)-Hydroxyhexanoyl-CoA. (S)-Hydroxyhexanoyl-CoA <=> trans-Hex-2-enoyl-CoA + H2O (R04749, EC 4.2.1.17). Catalysed by enoyl-CoA hydratase: fadB; 3-hydroxyacyl-CoA dehydrogenase / enoyl-CoA hydratase / 3-hydroxybutyryl-CoA epimerase: fadB, blr2428.
23. (S)-Hydroxyhexanoyl-CoA <=> 3-Oxohexanoyl-CoA. (S)-Hydroxyhexanoyl-CoA + NAD+ <=> 3-Oxohexanoyl-CoA + NADH + H+ (R04748, EC 1.1.1.35). Catalysed by 3-hydroxyacyl-CoA dehydrogenase / enoyl-CoA hydratase / 3-hydroxybutyryl-CoA epimerase: fadB, blr2428; 3-hydroxyacyl-CoA dehydrogenase: bll7821.
24. 3-Oxohexanoyl-CoA <=> Butanoyl-CoA + Acetyl-CoA. Acetyl-CoA + Butanoyl-CoA <=> CoA + 3-Oxohexanoyl-CoA (R01177, EC 2.3.1.16, 2.3.1.9). Catalysed by acetyl-CoA C-acetyltransferase: atoB (bll0226), bll2936, bll3949, bll5335, bll6176, bll7400, bll7819, blr1159, blr2427, phbA (blr3724), blr3924, blr7806.
25. Butanoyl-CoA <=> Crotonoyl-CoA. Butanoyl-CoA + FAD <=> FADH2 + Crotonoyl-CoA (R01175, EC 1.3.8.7, 1.3.99.-). Catalysed by acyl-CoA dehydrogenase: acd, bll2940, bll3855, bll5455, bll6363, bll6377, bll6791, blr0119, blr0120, blr0138, blr0981, blr2947, blr2989, blr3304, blr3437, blr7245, blr7270; acyl-CoA dehydrogenase: blr2426.
26. Crotonoyl-CoA <=> (S)-3-Hydroxybutanoyl-CoA. (S)-3-Hydroxybutanoyl-CoA <=> Crotonoyl-CoA + H2O (R03026, EC 4.2.1.17). Catalysed by enoyl-CoA hydratase: fadB; 3-hydroxyacyl-CoA dehydrogenase / enoyl-CoA hydratase / 3-hydroxybutyryl-CoA epimerase: fadB, blr2428.
27. (S)-3-Hydroxybutanoyl-CoA <=> Acetoacetyl-CoA. (S)-3-Hydroxybutanoyl-CoA + NAD+ <=> Acetoacetyl-CoA + NADH + H+ (R01975, EC 1.1.1.35). Catalysed by 3-hydroxyacyl-CoA dehydrogenase / enoyl-CoA hydratase / 3-hydroxybutyryl-CoA epimerase: fadB, blr2428; 3-hydroxyacyl-CoA dehydrogenase: bll7821.
28. Acetoacetyl-CoA <=> Acetyl-CoA. 2 Acetyl-CoA <=> CoA + Acetoacetyl-CoA (R00238, EC 2.3.1.16, 2.3.1.9). Catalysed by acetyl-CoA C-acetyltransferase: atoB, bll2936, bll3949, bll5335, bll6176, bll7400, bll7819, blr1159, blr2427, phbA, blr3924, blr7806.

Citrate cycle (TCA cycle, Krebs cycle) (module M00009, complete in this genome):
1. Acetyl-CoA + Oxaloacetate <=> Citrate. Citrate + CoA <=> Acetyl-CoA + H2O + Oxaloacetate (R00351, EC 2.3.3.1). Catalysed by citrate synthase: cisZ (bll0182), bll6374, cis (blr0183), gltA (blr4839).
2. Citrate <=> Isocitrate. Citrate <=> cis-Aconitate + H2O (R01325, EC 4.2.1.3). Catalysed by aconitate hydratase: acnA (bll0466). Then: Isocitrate <=> cis-Aconitate + H2O (R01900, EC 4.2.1.3). Catalysed by aconitate hydratase: acnA. Alternatively: Citrate <=> Isocitrate (R01324, EC 4.2.1.3). Catalysed by aconitate hydratase: acnA.
3. Isocitrate <=> 2-Oxoglutarate. Isocitrate + NADP+ <=> Oxalosuccinate + NADPH + H+ (R01899, EC 1.1.1.42). Catalysed by isocitrate dehydrogenase: icdA (blr5747). Then: Oxalosuccinate <=> 2-Oxoglutarate + CO2 (R00268, EC 1.1.1.42). Catalysed by isocitrate dehydrogenase: icdA. Alternatively: Isocitrate + NADP+ <=> 2-Oxoglutarate + CO2 + NADPH + H+ (R00267, EC 1.1.1.42). Catalysed by isocitrate dehydrogenase: icdA.
4. 2-Oxoglutarate + Enzyme N6-(lipoyl)lysine => [Dihydrolipoyllysine-residue succinyltransferase] S-succinyldihydrolipoyllysine. 2-Oxoglutarate + Thiamin diphosphate <=> 3-Carboxy-1-hydroxypropyl-ThPP + CO2 (R00621, EC 1.2.4.2). Catalysed by 2-oxoglutarate dehydrogenase E1 component: sucA (bll0452). Then: 3-Carboxy-1-hydroxypropyl-ThPP + Enzyme N6-(lipoyl)lysine <=> [Dihydrolipoyllysine-residue succinyltransferase] S-succinyldihydrolipoyllysine + Thiamin diphosphate (R03316, EC 1.2.4.2). Catalysed by 2-oxoglutarate dehydrogenase E1 component: sucA. Alternatively: 2-Oxoglutarate + Enzyme N6-(lipoyl)lysine <=> [Dihydrolipoyllysine-residue succinyltransferase] S-succinyldihydrolipoyllysine + CO2 (R01700, EC 1.2.4.2). Catalysed by 2-oxoglutarate dehydrogenase E1 component: sucA.
5. [Dihydrolipoyllysine-residue succinyltransferase] S-succinyldihydrolipoyllysine => Succinyl-CoA + Enzyme N6-(dihydrolipoyl)lysine. Succinyl-CoA + Enzyme N6-(dihydrolipoyl)lysine <=> CoA + [Dihydrolipoyllysine-residue succinyltransferase] S-succinyldihydrolipoyllysine (R02570, EC 2.3.1.61). Catalysed by 2-oxoglutarate dehydrogenase E2 component (dihydrolipoamide succinyltransferase): sucB (bll0451).
6. Enzyme N6-(dihydrolipoyl)lysine <=> Enzyme N6-(lipoyl)lysine. Enzyme N6-(dihydrolipoyl)lysine + NAD+ <=> Enzyme N6-(lipoyl)lysine + NADH + H+ (R07618, EC 1.8.1.4). Catalysed by dihydrolipoyl dehydrogenase: lpdA (bll0449), bll4778, lpd (blr3722), lpdA (blr6334).
Alternative to steps 4-5: 2-Oxoglutarate <=> Succinyl-CoA. 2 Reduced ferredoxin + Succinyl-CoA + CO2 + 2 H+ <=> 2 Oxidized ferredoxin + 2-Oxoglutarate + CoA (R01197, EC 1.2.7.11, 1.2.7.3). Catalysed by 2-oxoglutarate/2-oxoacid ferredoxin oxidoreductase subunit alpha: blr6743; 2-oxoglutarate/2-oxoacid ferredoxin oxidoreductase subunit beta: blr6744.
7. Succinyl-CoA <=> Succinate. ATP + Succinate + CoA <=> ADP + Orthophosphate + Succinyl-CoA (R00405, EC 6.2.1.5). Catalysed by succinyl-CoA synthetase alpha subunit: sucD (bll0453); succinyl-CoA synthetase beta subunit: sucC (bll0455).
8. Succinate <=> Fumarate. Quinone + Succinate <=> Hydroquinone + Fumarate (R02164, EC 1.3.5.1). Catalysed by succinate dehydrogenase flavoprotein subunit: sdhA (blr0514); succinate dehydrogenase iron-sulfur subunit: sdhB (blr0515); succinate dehydrogenase cytochrome b subunit: sdhC (blr0512); succinate dehydrogenase membrane anchor subunit: sdhD (blr0513).
9. Fumarate <=> (S)-Malate. (S)-Malate <=> Fumarate + H2O (R01082, EC 4.2.1.2). Catalysed by fumarate hydratase, class I: bll5796; fumarate hydratase, class II: fumC (bll0286), fumC (blr6519).
10. (S)-Malate <=> Oxaloacetate. (S)-Malate + NAD+ <=> Oxaloacetate + NADH + H+ (R00342, EC 1.1.1.37). Catalysed by malate dehydrogenase: mdh (bll0456). Alternatively: (S)-Malate + Quinone <=> Oxaloacetate + Hydroquinone (R00361, EC 1.1.5.4). Catalysed by malate dehydrogenase (quinone): mqo (bll0284).

Reductive pentose phosphate cycle (Calvin cycle) (module M00165, complete in this genome):
1. CO2 + D-Ribulose 1,5-bisphosphate <=> 3-Phospho-D-glycerate. D-Ribulose 1,5-bisphosphate + CO2 + H2O <=> 2 3-Phospho-D-glycerate (R00024, EC 4.1.1.39). Catalysed by ribulose-bisphosphate carboxylase large chain: cbbL (blr2585); ribulose-bisphosphate carboxylase small chain: cbbS (blr2586).
2. 3-Phospho-D-glycerate <=> 3-Phospho-D-glyceroyl phosphate. ATP + 3-Phospho-D-glycerate <=> ADP + 3-Phospho-D-glyceroyl phosphate (R01512, EC 2.7.2.3). Catalysed by phosphoglycerate kinase: pgk (bll1522).
3. 3-Phospho-D-glyceroyl phosphate <=> D-Glyceraldehyde 3-phosphate. D-Glyceraldehyde 3-phosphate + Orthophosphate + NAD+ <=> 3-Phospho-D-glyceroyl phosphate + NADH + H+ (R01061, EC 1.2.1.12). Catalysed by glyceraldehyde 3-phosphate dehydrogenase (phosphorylating): gapA (bll1523).
4. D-Glyceraldehyde 3-phosphate <=> Glycerone phosphate (R01015, EC 5.3.1.1). Catalysed by triosephosphate isomerase (TIM): tpiA (bll4807).
5. D-Glyceraldehyde 3-phosphate + Glycerone phosphate <=> D-Fructose 1,6-bisphosphate. D-Fructose 1,6-bisphosphate <=> Glycerone phosphate + D-Glyceraldehyde 3-phosphate (R01068, EC 4.1.2.13). Catalysed by fructose 1,6-bisphosphate aldolase/phosphatase: bll2851; fructose-bisphosphate aldolase, class I: bll1520; fructose-bisphosphate aldolase, class II: bll1521, cbbA (blr2584).
6. D-Fructose 1,6-bisphosphate <=> D-Fructose 6-phosphate. D-Fructose 1,6-bisphosphate + H2O <=> D-Fructose 6-phosphate + Orthophosphate (R00762, EC 3.1.3.11). Catalysed by fructose 1,6-bisphosphate aldolase/phosphatase: bll2851; fructose-1,6-bisphosphatase I: cbbF (blr2581); fructose-1,6-bisphosphatase II / sedoheptulose-1,7-bisphosphatase: blr4363.
7. D-Fructose 6-phosphate + D-Glyceraldehyde 3-phosphate <=> D-Erythrose 4-phosphate + D-Xylulose 5-phosphate (R01067, EC 2.2.1.1). Catalysed by transketolase: tktA (bll1524), blr2168, blr2169, cbbT (blr2583), tktB (blr5426), blr5427.
8. D-Erythrose 4-phosphate + Glycerone phosphate <=> Sedoheptulose 1,7-bisphosphate. Sedoheptulose 1,7-bisphosphate <=> Glycerone phosphate + D-Erythrose 4-phosphate (R01829, EC 4.1.2.13). Catalysed by fructose-bisphosphate aldolase, class I: bll1520; fructose-bisphosphate aldolase, class II: bll1521, cbbA.
9. From the product of step 7: D-Erythrose 4-phosphate + D-Fructose 6-phosphate <=> Sedoheptulose 7-phosphate + D-Glyceraldehyde 3-phosphate. Sedoheptulose 7-phosphate + D-Glyceraldehyde 3-phosphate <=> D-Erythrose 4-phosphate + D-Fructose 6-phosphate (R08575, EC 2.2.1.2). Catalysed by transaldolase / glucose-6-phosphate isomerase: blr6758.
10. From the product of step 8: Sedoheptulose 1,7-bisphosphate <=> Sedoheptulose 7-phosphate. Sedoheptulose 1,7-bisphosphate + H2O <=> Sedoheptulose 7-phosphate + Orthophosphate (R01845, EC 3.1.3.11, 3.1.3.37). Catalysed by fructose-1,6-bisphosphatase II / sedoheptulose-1,7-bisphosphatase: blr4363.
11. Sedoheptulose 7-phosphate + D-Glyceraldehyde 3-phosphate <=> D-Ribose 5-phosphate + D-Xylulose 5-phosphate (R01641, EC 2.2.1.1). Catalysed by transketolase: tktA, blr2168, blr2169, cbbT, tktB, blr5427.
12. D-Ribose 5-phosphate <=> D-Ribulose 5-phosphate (R01056, EC 5.3.1.6). Catalysed by ribose 5-phosphate isomerase A: rpiA (blr3755).
13. From the product of step 11: D-Xylulose 5-phosphate <=> D-Ribulose 5-phosphate. D-Ribulose 5-phosphate <=> D-Xylulose 5-phosphate (R01529, EC 5.1.3.1). Catalysed by ribulose-phosphate 3-epimerase: blr2588, rpe (blr5680).
14. D-Ribulose 5-phosphate <=> D-Ribulose 1,5-bisphosphate. ATP + D-Ribulose 5-phosphate <=> ADP + D-Ribulose 1,5-bisphosphate (R01523, EC 2.7.1.19). Catalysed by phosphoribulokinase: cbbP (blr2582).

Tetrahydrofolate biosynthesis, GTP => THF (module M00126, complete in this genome):
1. GTP <=> Formamidopyrimidine nucleoside triphosphate. GTP + H2O <=> Formamidopyrimidine nucleoside triphosphate (R00428, EC 3.5.4.16). Catalysed by GTP cyclohydrolase IA: folE (bll5522).
2. Formamidopyrimidine nucleoside triphosphate <=> 2,5-Diaminopyrimidine nucleoside triphosphate. Formamidopyrimidine nucleoside triphosphate + H2O <=> 2,5-Diaminopyrimidine nucleoside triphosphate + Formate (R05046, EC 3.5.4.16). Catalysed by GTP cyclohydrolase IA: folE.
3. 2,5-Diaminopyrimidine nucleoside triphosphate <=> 2,5-Diamino-6-(5'-triphosphoryl-3',4'-trihydroxy-2'-oxopentyl)-amino-4-oxopyrimidine (R05048, EC 3.5.4.16). Catalysed by GTP cyclohydrolase IA: folE.
4. 2,5-Diamino-6-(5'-triphosphoryl-3',4'-trihydroxy-2'-oxopentyl)-amino-4-oxopyrimidine <=> 7,8-Dihydroneopterin 3'-triphosphate. 7,8-Dihydroneopterin 3'-triphosphate + H2O <=> 2,5-Diamino-6-(5'-triphosphoryl-3',4'-trihydroxy-2'-oxopentyl)-amino-4-oxopyrimidine (R04639, EC 3.5.4.16). Catalysed by GTP cyclohydrolase IA: folE.
5. 7,8-Dihydroneopterin 3'-triphosphate <=> Dihydroneopterin phosphate. Reaction R04638. No gene is listed for this step.
6. Dihydroneopterin phosphate <=> 7,8-Dihydroneopterin. Reaction R04621. No gene is listed for this step.
Alternative to steps 5-6: 7,8-Dihydroneopterin 3'-triphosphate <=> 7,8-Dihydroneopterin. 7,8-Dihydroneopterin 3'-triphosphate + 3 H2O <=> 7,8-Dihydroneopterin + 3 Orthophosphate (R04620, EC 3.1.3.1). Catalysed by alkaline phosphatase D: blr0534, blr2608.
7. 7,8-Dihydroneopterin <=> 6-(Hydroxymethyl)-7,8-dihydropterin. 7,8-Dihydroneopterin <=> Glycolaldehyde + 6-(Hydroxymethyl)-7,8-dihydropterin (R03504, EC 4.1.2.25). Catalysed by 7,8-dihydroneopterin aldolase/epimerase/oxygenase: bll3058.
8. 6-(Hydroxymethyl)-7,8-dihydropterin <=> 6-Hydroxymethyl-7,8-dihydropterin diphosphate. ATP + 6-(Hydroxymethyl)-7,8-dihydropterin <=> AMP + 6-Hydroxymethyl-7,8-dihydropterin diphosphate (R03503, EC 2.7.6.3). Catalysed by 2-amino-4-hydroxy-6-hydroxymethyldihydropteridine diphosphokinase: folK (bll3057).
9. From the product of step 7: 6-(Hydroxymethyl)-7,8-dihydropterin <=> Dihydropteroate. 6-(Hydroxymethyl)-7,8-dihydropterin + 4-Aminobenzoate <=> Dihydropteroate + H2O (R03066, EC 2.5.1.15). Catalysed by dihydropteroate synthase: bll3059.
10. From the product of step 8: 6-Hydroxymethyl-7,8-dihydropterin diphosphate <=> Dihydropteroate. 6-Hydroxymethyl-7,8-dihydropterin diphosphate + 4-Aminobenzoate <=> Diphosphate + Dihydropteroate (R03067, EC 2.5.1.15). Catalysed by dihydropteroate synthase: bll3059.
